# Cardiolipin Biosynthesis CL(a-13:0/i-13:0/i-16:0/i-18:0)[rac] (SMP0556800)

Organism: Bos taurus
Category: Metabolite Pathway / Metabolic
Propagated by homology from SMP0379678

## Summary
Cardiolipin (CL) is an important component of the inner mitochondrial membrane where it constitutes about 20% of the total lipid composition. It is essential for the optimal function of numerous enzymes that are involved in mitochondrial energy metabolism (Wikipedia). Cardiolipin biosynthesis occurs mainly in the mitochondria, but there also exists an alternative synthesis route for CDP-diacylglycerol that takes place in the endoplasmic reticulum. This second route may supplement this pathway. All membrane-localized enzymes are coloured dark green in the image. First, dihydroxyacetone phosphate (or glycerone phosphate) from glycolysis is used by the cytosolic enzyme glycerol-3-phosphate dehydrogenase [NAD(+)] to synthesize sn-glycerol 3-phosphate. Second, the mitochondrial outer membrane enzyme glycerol-3-phosphate acyltransferase esterifies an acyl-group to the sn-1 position of sn-glycerol 3-phosphate to form 1-acyl-sn-glycerol 3-phosphate (lysophosphatidic acid or LPA). Third, the enzyme 1-acyl-sn-glycerol-3-phosphate acyltransferase converts LPA into phosphatidic acid (PA or 1,2-diacyl-sn-glycerol 3-phosphate) by esterifying an acyl-group to the sn-2 position of the glycerol backbone. PA is then transferred to the inner mitochondrial membrane to continue cardiolipin synthesis. Fourth, magnesium-dependent phosphatidate cytidylyltransferase catalyzes the conversion of PA into CDP-diacylglycerol. Fifth, CDP-diacylglycerol--glycerol-3-phosphate 3-phosphatidyltransferase synthesizes phosphatidylglycerophosphate (PGP). Sixth, phosphatidylglycerophosphatase and protein-tyrosine phosphatase dephosphorylates PGP to form phosphatidylglycerol (PG). Last, cardiolipin synthase catalyzes the synthesis of cardiolipin by transferring a phosphatidyl group from a second CDP-diacylglycerol to PG. It requires a divalent metal cation cofactor.

## Proteins
Glycerol-3-phosphate dehydrogenase [NAD(+)], cytoplasmic (GPD1, Q5EA88); Glycerol-3-phosphate dehydrogenase [NAD(+)], cytoplasmic (GPD1, Q2HJE6); Phosphatidate cytidylyltransferase 2 (CDS2, A0JNC1); CDP-diacylglycerol--glycerol-3-phosphate 3-phosphatidyltransferase, mitochondrial (PGS1, Q2KJ28); Glycerol-3-phosphate acyltransferase; 1-Acyl-sn-glycerol-3-phosphate acyltransferase epsilon; Phosphatidylglycerophosphatase and protein-tyrosine phosphatase 1; Cardiolipin synthase

## Genes in the diagram
GPAM, AGPAT4, PTPMT1, CRLS1

## Metabolites
Anteisotridecanoyl-CoA; CDP-DG(a-13:0/i-13:0); CDP-DG(i-16:0/i-18:0); Coenzyme A; Cytidine monophosphate; Cytidine triphosphate; Dihydroxyacetone phosphate; Glycerol 3-phosphate; Hydrogen Ion; Isotridecanoyl-CoA; LysoPA(a-13:0/0:0); NAD; NADH; PA(a-13:0/i-13:0); PG(16:0/16:0); PGP(a-13:0/i-13:0); Phosphate; Pyrophosphate; Water

## Reactions among these elements
1. Dihydroxyacetone phosphate + NADH => Glycerol 3-phosphate + NAD; enzyme: Glycerol-3-phosphate dehydrogenase [NAD(+)], cytoplasmic (GPD1)
2. Anteisotridecanoyl-CoA + Glycerol 3-phosphate => Coenzyme A + LysoPA(a-13:0/0:0); enzyme: Glycerol-3-phosphate acyltransferase
3. LysoPA(a-13:0/0:0) + Isotridecanoyl-CoA => PA(a-13:0/i-13:0) + Coenzyme A; enzyme: 1-Acyl-sn-glycerol-3-phosphate acyltransferase epsilon
4. Cytidine triphosphate + PA(a-13:0/i-13:0) => Pyrophosphate + CDP-DG(a-13:0/i-13:0); enzyme: Phosphatidate cytidylyltransferase 2
5. CDP-DG(a-13:0/i-13:0) + Glycerol 3-phosphate => PGP(a-13:0/i-13:0) + Cytidine monophosphate; enzyme: CDP-diacylglycerol--glycerol-3-phosphate 3-phosphatidyltransferase, mitochondrial

## References
PMID 16305752, PMID 16276094, PMID 19393038